# Metabolic pathways - Pseudomonas aeruginosa PA1R (part 10 of 10)
KEGG pathway paer01100
Organism: Pseudomonas aeruginosa PA1R (Prokaryotes > Bacteria > other Gammaproteobacteria > Pseudomonas)
Genes are placed on KEGG's reference pathway by orthology. The organism may not use every step.

Further reactions
- Nitroalkane <=> Nitrite. Ethylnitronate + Oxygen + Reduced FMN <=> Acetaldehyde + Nitrite + FMN + H2O (R00025, EC 1.13.12.16). Catalysed by nitronate monooxygenase: PA1R_gp2093, PA1R_gp4160.
- Peptide <=> L-Proline. Peptide + H2O <=> L-Proline + Peptide (R00135, EC 3.4.11.5). Catalysed by proline iminopeptidase: PA1R_gp3006.
- 4-Hydroxy-2-oxoglutarate <=> Glyoxylate. 4-Hydroxy-2-oxoglutarate <=> Pyruvate + Glyoxylate (R00470, EC 4.1.3.42). Catalysed by 2-dehydro-3-deoxyphosphogluconate aldolase / (4S)-4-hydroxy-2-oxoglutarate aldolase: PA1R_gp0970, PA1R_gp1012.
- L-Asparagine <=> L-Aspartate. L-Asparagine + H2O <=> L-Aspartate + Ammonia (R00485, EC 3.5.1.1, 3.5.1.38). Catalysed by L-asparaginase: PA1R_gp0054; glutamin-(asparagin-)ase: PA1R_gp4945.
- L-Asparagine <=> L-Aspartate. ATP + L-Aspartate + L-Glutamine + H2O <=> AMP + Diphosphate + L-Asparagine + L-Glutamate (R00578, EC 6.3.5.4). Catalysed by asparagine synthase (glutamine-hydrolysing): PA1R_gp1300, PA1R_gp2920, PA1R_gp3566.
- ITP <=> IMP. ITP + H2O <=> IMP + Diphosphate (R00720, EC 3.6.1.66). Catalysed by XTP/dITP diphosphohydrolase: PA1R_gp3898; nucleoside triphosphate diphosphatase: PA1R_gp4461.
- ITP <=> IDP. ATP + IDP <=> ADP + ITP (R00722, EC 2.7.4.6). Catalysed by nucleoside-diphosphate kinase: PA1R_gp1672.
- Ethanol <=> Acetaldehyde. Ethanol + NADP+ <=> Acetaldehyde + NADPH + H+ (R00746, EC 1.1.1.2). Catalysed by alcohol dehydrogenase (NADP+): PA1R_gp0076.
- Ethanol <=> Acetaldehyde. Ethanol + NAD+ <=> Acetaldehyde + NADH + H+ (R00754, EC 1.1.1.1). Catalysed by S-(hydroxymethyl)glutathione dehydrogenase / alcohol dehydrogenase: PA1R_gp1447; alcohol dehydrogenase, propanol-preferring: PA1R_gp3361.
- Mannitol <=> D-Fructose. Mannitol + NAD+ <=> D-Fructose + NADH + H+ (R00868, EC 1.1.1.67). Catalysed by mannitol 2-dehydrogenase: PA1R_gp0141.
- ADP-ribose <=> D-Ribose 5-phosphate. ADP-ribose + H2O <=> AMP + D-Ribose 5-phosphate (R01054, EC 3.6.1.13, 3.6.1.-). Catalysed by ADP-ribose diphosphatase: PA1R_gp2894; ADP compounds hydrolase: PA1R_gp3107.
- O-Acetyl-L-homoserine <=> L-Homocysteine. O-Acetyl-L-homoserine + Hydrogen sulfide <=> L-Homocysteine + Acetate (R01287, EC 2.5.1.49). Catalysed by O-acetylhomoserine (thiol)-lyase: PA1R_gp2951.
- 2-Oxosuccinamate <=> Oxaloacetate. 2-Oxosuccinamate + H2O <=> Oxaloacetate + Ammonia (R00348, EC 3.5.1.3). Catalysed by omega-amidase: PA1R_gp1662.
- Acyl-[acyl-carrier protein] <=> trans-2,3-Dehydroacyl-[acyl-carrier protein]. Acyl-[acyl-carrier protein] + NADP+ <=> trans-2,3-Dehydroacyl-[acyl-carrier protein] + NADPH + H+ (R01404, EC 1.3.1.10). Catalysed by enoyl-[acyl-carrier protein] reductase I: PA1R_gp5431.
- 5-Methylcytosine <=> Thymine. 5-Methylcytosine + H2O <=> Thymine + Ammonia (R01411, EC 3.5.4.1). Catalysed by cytosine/creatinine deaminase: PA1R_gp3949.
- Cob(I)alamin <=> Cobamide coenzyme. ATP + Cob(I)alamin <=> Triphosphate + Cobamide coenzyme (R01492, EC 2.5.1.17). Catalysed by cob(I)alamin adenosyltransferase: PA1R_gp2299; cob(I)alamin adenosyltransferase: PA1R_gp4879.
- 2-Amino-2-deoxy-D-gluconate <=> 2-Dehydro-3-deoxy-D-gluconate. 2-Amino-2-deoxy-D-gluconate <=> 2-Dehydro-3-deoxy-D-gluconate + Ammonia (R01544, EC 4.3.1.9). Catalysed by glucosaminate ammonia-lyase: PA1R_gp4371.
- Deoxycytidine <=> dCMP. dCMP + H2O <=> Deoxycytidine + Orthophosphate (R01664, EC 3.1.3.5). Catalysed by 5'/3'-nucleotidase: PA1R_gp1443.
- Pyridoxal <=> Pyridoxamine. Pyridoxamine + H2O + Oxygen <=> Pyridoxal + Ammonia + Hydrogen peroxide (R01710, EC 1.4.3.5). Catalysed by pyridoxamine 5'-phosphate oxidase: PA1R_gp4648.
- Pyridoxal <=> Pyridoxine. Pyridoxine + Oxygen <=> Pyridoxal + Hydrogen peroxide (R01711, EC 1.4.3.5). Catalysed by pyridoxamine 5'-phosphate oxidase: PA1R_gp4648.
- (R)-S-Lactoylglutathione <=> (R)-Lactate. (R)-S-Lactoylglutathione + H2O <=> Glutathione + (R)-Lactate (R01736, EC 3.1.2.6). Catalysed by hydroxyacylglutathione hydrolase: PA1R_gp4354, PA1R_gp5438.
- 2-Keto-D-gluconic acid <=> D-Gluconic acid. D-Gluconic acid + NADP+ <=> 2-Keto-D-gluconic acid + NADPH + H+ (R01739, EC 1.1.1.215). Catalysed by glyoxylate/hydroxypyruvate/2-ketogluconate reductase: PA1R_gp1787.
- 2-Keto-D-gluconic acid <=> D-Gluconic acid. D-Gluconic acid + FAD <=> 2-Keto-D-gluconic acid + FADH2 (R01741, EC 1.1.99.3). Catalysed by gluconate 2-dehydrogenase alpha chain: PA1R_gp0066; gluconate 2-dehydrogenase gamma chain: PA1R_gp0065; gluconate 2-dehydrogenase (acceptor) , cytochrome c subunit: PA1R_gp0067.
- O-Acetyl-L-homoserine <=> L-Homoserine. Acetyl-CoA + L-Homoserine <=> CoA + O-Acetyl-L-homoserine (R01776, EC 2.3.1.31). Catalysed by homoserine O-acetyltransferase/O-succinyltransferase: PA1R_gp3901.
- Quinate <=> 3-Dehydroquinate. Quinate + NAD+ <=> 3-Dehydroquinate + NADH + H+ (R01872, EC 1.1.1.24). Catalysed by quinate/shikimate dehydrogenase (NAD+): PA1R_gp3758.
- O-Acetyl-L-homoserine <=> L-Homocysteine. O-Acetyl-L-homoserine + Thiosulfate + Thioredoxin + H+ <=> L-Homocysteine + Sulfite + Thioredoxin disulfide + Acetate (R02026). Catalysed by O-acetylhomoserine (thiol)-lyase: PA1R_gp2951.
- Imidazole-4-acetaldehyde <=> Imidazole-4-acetate. Imidazole-4-acetaldehyde + NAD+ + H2O <=> Imidazole-4-acetate + NADH + H+ (R04065, EC 1.2.1.3). Catalysed by aldehyde dehydrogenase (NAD+): PA1R_gp2821.
- Nicotinamide-beta-riboside <=> Nicotinamide D-ribonucleotide. Nicotinamide D-ribonucleotide + H2O <=> Nicotinamide-beta-riboside + Orthophosphate (R02323, EC 3.1.3.5). Catalysed by 5'/3'-nucleotidase: PA1R_gp1443.
- Nicotinamide D-ribonucleotide <=> NAD+. NAD+ + H2O <=> AMP + Nicotinamide D-ribonucleotide (R00103, EC 3.6.1.22, 3.6.1.9). Catalysed by NAD+ diphosphatase: PA1R_gp5448; nucleoside triphosphate diphosphatase: PA1R_gp4461.
- Nicotinamide D-ribonucleotide <=> NAD+. ATP + Nicotinamide D-ribonucleotide <=> Diphosphate + NAD+ (R00137, EC 2.7.7.18). Catalysed by nicotinate-nucleotide adenylyltransferase: PA1R_gp1895.
- Nicotinamide D-ribonucleotide <=> Nicotinate D-ribonucleotide. Nicotinamide D-ribonucleotide + H2O <=> Nicotinate D-ribonucleotide + Ammonia (R02322, EC 3.5.1.42). Catalysed by nicotinamide-nucleotide amidase: C-terminal domain of CinA type S (PA1R_gp1436), PA1R_gp5620.
- Deoxyuridine <=> dUMP. dUMP + H2O <=> Deoxyuridine + Orthophosphate (R02102, EC 3.1.3.5). Catalysed by 5'/3'-nucleotidase: PA1R_gp1443.
- (R)-S-Lactoylglutathione <=> Methylglyoxal. (R)-S-Lactoylglutathione <=> Glutathione + Methylglyoxal (R02530, EC 4.4.1.5). Catalysed by lactoylglutathione lyase: PA1R_gp1342, PA1R_gp3038, PA1R_gp4216.
- 2-Keto-D-gluconic acid <=> 6-Phospho-2-dehydro-D-gluconate. ATP + 2-Keto-D-gluconic acid <=> ADP + 6-Phospho-2-dehydro-D-gluconate (R02658, EC 2.7.1.13). Catalysed by dehydrogluconokinase: PA1R_gp0062.
- 6-Phospho-2-dehydro-D-gluconate <=> 6-Phospho-D-gluconate. 6-Phospho-D-gluconate + NAD+ <=> 6-Phospho-2-dehydro-D-gluconate + NADH + H+ (R02032, EC 1.1.1.43). Catalysed by phosphogluconate 2-dehydrogenase: PA1R_gp0064.
- 6-Phospho-2-dehydro-D-gluconate <=> 6-Phospho-D-gluconate. 6-Phospho-D-gluconate + NADP+ <=> 6-Phospho-2-dehydro-D-gluconate + NADPH + H+ (R02034, EC 1.1.1.43). Catalysed by phosphogluconate 2-dehydrogenase: PA1R_gp0064.
- beta-D-Fructose 6-phosphate <=> alpha-D-Glucose 6-phosphate. alpha-D-Glucose 6-phosphate <=> beta-D-Fructose 6-phosphate (R02740, EC 5.3.1.9). Catalysed by glucose-6-phosphate isomerase: PA1R_gp2648.
- 3-Oxoacyl-[acyl-carrier protein] <=> (3R)-3-Hydroxyacyl-[acyl-carrier protein]. (3R)-3-Hydroxyacyl-[acyl-carrier protein] + NADP+ <=> 3-Oxoacyl-[acyl-carrier protein] + NADPH + H+ (R02767, EC 1.1.1.100). Catalysed by 3-oxoacyl-[acyl-carrier protein] reductase: PA1R_gp0800, PA1R_gp1978, PA1R_gp2289, PA1R_gp2703, PA1R_gp3458, PA1R_gp3696, PA1R_gp5052.
- (3R)-3-Hydroxyacyl-[acyl-carrier protein] <=> trans-2,3-Dehydroacyl-[acyl-carrier protein]. (3R)-3-Hydroxyacyl-[acyl-carrier protein] <=> trans-2,3-Dehydroacyl-[acyl-carrier protein] + H2O (R10208, EC 4.2.1.59). Catalysed by 3-hydroxyacyl-[acyl-carrier protein] dehydratase / trans-2-decenoyl-[acyl-carrier protein] isomerase: PA1R_gp5191; 3-hydroxyacyl-[acyl-carrier-protein] dehydratase: PA1R_gp1462.
- UDP-N-acetylmuramoyl-L-alanine <=> UDP-N-acetylmuramoyl-L-alanyl-D-glutamate. ATP + UDP-N-acetylmuramoyl-L-alanine + D-Glutamate <=> ADP + Orthophosphate + UDP-N-acetylmuramoyl-L-alanyl-D-glutamate (R02783, EC 6.3.2.9). Catalysed by UDP-N-acetylmuramoylalanine--D-glutamate ligase: PA1R_gp2314.
- UDP-N-acetylmuramoyl-L-alanyl-gamma-D-glutamyl-L-lysine <=> UDPMurNAc(oyl-L-Ala-D-gamma-Glu-L-Lys-D-Ala-D-Ala). ATP + UDP-N-acetylmuramoyl-L-alanyl-gamma-D-glutamyl-L-lysine + D-Alanyl-D-alanine <=> ADP + Orthophosphate + UDPMurNAc(oyl-L-Ala-D-gamma-Glu-L-Lys-D-Ala-D-Ala) (R04573, EC 6.3.2.10). Catalysed by UDP-N-acetylmuramoyl-tripeptide--D-alanyl-D-alanine ligase: PA1R_gp2316.
- UDPMurNAc(oyl-L-Ala-D-gamma-Glu-L-Lys-D-Ala-D-Ala) <=> MurAc(oyl-L-Ala-D-gamma-Glu-L-Lys-D-Ala-D-Ala)-diphospho-undecaprenol. UDPMurNAc(oyl-L-Ala-D-gamma-Glu-L-Lys-D-Ala-D-Ala) + di-trans,poly-cis-Undecaprenyl phosphate <=> UMP + MurAc(oyl-L-Ala-D-gamma-Glu-L-Lys-D-Ala-D-Ala)-diphospho-undecaprenol (R05629, EC 2.7.8.13). Catalysed by phospho-N-acetylmuramoyl-pentapeptide-transferase: PA1R_gp2315.
- MurAc(oyl-L-Ala-D-gamma-Glu-L-Lys-D-Ala-D-Ala)-diphospho-undecaprenol <=> Undecaprenyl-diphospho-N-acetylmuramoyl-(N-acetylglucosamine)-L-alanyl-gamma-D-glutamyl-L-lysyl-D-alanyl-D-alanine. MurAc(oyl-L-Ala-D-gamma-Glu-L-Lys-D-Ala-D-Ala)-diphospho-undecaprenol + UDP-N-acetyl-alpha-D-glucosamine <=> Undecaprenyl-diphospho-N-acetylmuramoyl-(N-acetylglucosamine)-L-alanyl-gamma-D-glutamyl-L-lysyl-D-alanyl-D-alanine + UDP (R05662, EC 2.4.1.227). Catalysed by UDP-N-acetylglucosamine--N-acetylmuramyl-(pentapeptide) pyrophosphoryl-undecaprenol N-acetylglucosamine transferase: PA1R_gp2312.
- XTP <=> Xanthosine 5'-phosphate. XTP + H2O <=> Xanthosine 5'-phosphate + Diphosphate (R02720, EC 3.6.1.66). Catalysed by XTP/dITP diphosphohydrolase: PA1R_gp3898.
- Pantetheine <=> Pantetheine 4'-phosphate. ATP + Pantetheine <=> ADP + Pantetheine 4'-phosphate (R02971, EC 2.7.1.33). Catalysed by type III pantothenate kinase: PA1R_gp2171.
- UDP-N-acetylmuramoyl-L-alanine <=> UDP-N-acetylmuramate. ATP + UDP-N-acetylmuramate + L-Alanine <=> ADP + Orthophosphate + UDP-N-acetylmuramoyl-L-alanine (R03193, EC 6.3.2.8). Catalysed by UDP-N-acetylmuramate--alanine ligase: PA1R_gp2311.
- 4-Trimethylammoniobutanal <=> 4-Trimethylammoniobutanoate. 4-Trimethylammoniobutanal + NAD+ + H2O <=> 4-Trimethylammoniobutanoate + NADH + H+ (R03283, EC 1.2.1.3). Catalysed by aldehyde dehydrogenase (NAD+): PA1R_gp2821.
- 3-Hydroxyphenylacetate <=> 3,4-Dihydroxyphenylacetate. 3-Hydroxyphenylacetate + Oxygen + NADH + H+ <=> 3,4-Dihydroxyphenylacetate + NAD+ + H2O (R03299, EC 1.14.14.9). Catalysed by 4-hydroxyphenylacetate 3-monooxygenase: PA1R_gp1980; flavin reductase (NADH): PA1R_gp1981.
- 2-Carboxy-2,5-dihydro-5-oxofuran-2-acetate <=> 3-Carboxy-cis,cis-muconate (R03307, EC 5.5.1.2). Catalysed by 3-carboxy-cis,cis-muconate cycloisomerase: PA1R_gp3744.
- 3-Carboxy-cis,cis-muconate <=> 3,4-Dihydroxybenzoate. 3,4-Dihydroxybenzoate + Oxygen <=> 3-Carboxy-cis,cis-muconate (R01631, EC 1.13.11.3). Catalysed by protocatechuate 3,4-dioxygenase, alpha subunit: PA1R_gp3668; protocatechuate 3,4-dioxygenase, beta subunit: PA1R_gp3667.
- 2-Carboxy-2,5-dihydro-5-oxofuran-2-acetate <=> 2-Oxo-2,3-dihydrofuran-5-acetate. 2-Carboxy-2,5-dihydro-5-oxofuran-2-acetate <=> 2-Oxo-2,3-dihydrofuran-5-acetate + CO2 (R03470, EC 4.1.1.44). Catalysed by 4-carboxymuconolactone decarboxylase: PA1R_gp2386, PA1R_gp3746.
- 3'-AMP <=> Adenosine. 3'-AMP + H2O <=> Adenosine + Orthophosphate (R01562, EC 3.1.3.6). Catalysed by 5'/3'-nucleotidase: PA1R_gp1443.
- 3'-UMP <=> Uridine. 3'-UMP + H2O <=> Uridine + Orthophosphate (R01877, EC 3.1.3.6). Catalysed by 5'/3'-nucleotidase: PA1R_gp1443.
- Carbamate <=> Carbamoyl phosphate. ATP + Carbamate <=> ADP + Carbamoyl phosphate (R01395, EC 2.7.2.2, 6.3.5.5). Catalysed by carbamate kinase: PA1R_gp3104; carbamoyl-phosphate synthase large subunit: PA1R_gp2672; carbamoyl-phosphate synthase small subunit: PA1R_gp2674.
- Hydrogen selenide <=> Selenophosphoric acid. ATP + Hydrogen selenide + H2O <=> AMP + Selenophosphoric acid + Orthophosphate (R03595, EC 2.7.9.3). Catalysed by selenide, water dikinase: PA1R_gp5222.
- Selenophosphoric acid <=> L-Selenocysteinyl-tRNA(Sec). L-Seryl-tRNA(Sec) + Selenophosphoric acid <=> L-Selenocysteinyl-tRNA(Sec) + Orthophosphate (R08219, EC 2.9.1.1). Catalysed by L-seryl-tRNA(Ser) seleniumtransferase: PA1R_gp2728.
- Glutaminyl-tRNA <=> L-Glutamine. ATP + L-Glutamine + tRNA(Gln) <=> AMP + Diphosphate + Glutaminyl-tRNA (R03652, EC 6.1.1.18). Catalysed by glutaminyl-tRNA synthetase: PA1R_gp5412.
- Phylloquinone <=> Phylloquinol. Phylloquinone + NADH + H+ <=> Phylloquinol + NAD+ (R03816, EC 1.6.5.2). Catalysed by NAD(P)H dehydrogenase (quinone): PA1R_gp2898, PA1R_gp4375, PA1R_gp4834, PA1R_gp4835; NAD(P)H dehydrogenase (quinone): PA1R_gp4476.
- 3'-CMP <=> Cytidine. 3'-CMP + H2O <=> Cytidine + Orthophosphate (R02370, EC 3.1.3.6). Catalysed by 5'/3'-nucleotidase: PA1R_gp1443.
- 3-Hydroxyisovaleryl-CoA <=> 3-Methylcrotonyl-CoA. 3-Hydroxyisovaleryl-CoA <=> 3-Methylcrotonyl-CoA + H2O (R04137, EC 4.2.1.17). Catalysed by enoyl-CoA hydratase: PA1R_gp1410, PA1R_gp5210; 3-hydroxyacyl-CoA dehydrogenase / enoyl-CoA hydratase / 3-hydroxybutyryl-CoA epimerase: PA1R_gp5315; 3-hydroxyacyl-CoA dehydrogenase / enoyl-CoA hydratase / 3-hydroxybutyryl-CoA epimerase / enoyl-CoA isomerase: PA1R_gp0847.
- 2-Aminoethylphosphonate <=> Phosphonoacetaldehyde. 2-Aminoethylphosphonate + Pyruvate <=> Phosphonoacetaldehyde + L-Alanine (R04152, EC 2.6.1.37). Catalysed by 2-aminoethylphosphonate-pyruvate transaminase: PA1R_gp4917.
- (2S,3S)-3-Hydroxy-2-methylbutanoyl-CoA <=> 2-Methylacetoacetyl-CoA. (2S,3S)-3-Hydroxy-2-methylbutanoyl-CoA + NAD+ <=> 2-Methylacetoacetyl-CoA + NADH + H+ (R04203, EC 1.1.1.35). Catalysed by 3-hydroxyacyl-CoA dehydrogenase / enoyl-CoA hydratase / 3-hydroxybutyryl-CoA epimerase: PA1R_gp5315; 3-hydroxyacyl-CoA dehydrogenase / enoyl-CoA hydratase / 3-hydroxybutyryl-CoA epimerase / enoyl-CoA isomerase: PA1R_gp0847.
- (2S,3S)-3-Hydroxy-2-methylbutanoyl-CoA <=> 2-Methylbut-2-enoyl-CoA. (2S,3S)-3-Hydroxy-2-methylbutanoyl-CoA <=> 2-Methylbut-2-enoyl-CoA + H2O (R04204, EC 4.2.1.17). Catalysed by enoyl-CoA hydratase: PA1R_gp1410, PA1R_gp5210; 3-hydroxyacyl-CoA dehydrogenase / enoyl-CoA hydratase / 3-hydroxybutyryl-CoA epimerase: PA1R_gp5315; 3-hydroxyacyl-CoA dehydrogenase / enoyl-CoA hydratase / 3-hydroxybutyryl-CoA epimerase / enoyl-CoA isomerase: PA1R_gp0847.
- 2-Methylbut-2-enoyl-CoA <=> (S)-2-Methylbutanoyl-CoA. (S)-2-Methylbutanoyl-CoA + Acceptor <=> 2-Methylbut-2-enoyl-CoA + Reduced acceptor (R03172, EC 1.3.8.1, 1.3.8.7). Catalysed by butyryl-CoA dehydrogenase: PA1R_gp0347; acyl-CoA dehydrogenase: PA1R_gp0005, PA1R_gp0345, PA1R_gp2902, PA1R_gp2918, PA1R_gp4402, PA1R_gp5117.
- trans-3-Hydroxy-L-proline <=> 1-Pyrroline-2-carboxylate. trans-3-Hydroxy-L-proline <=> 1-Pyrroline-2-carboxylate + H2O (R04374, EC 4.2.1.77). Catalysed by trans-L-3-hydroxyproline dehydratase: PA1R_gp4861.
- O-1-Alk-1-enyl-2-acyl-sn-glycero-3-phosphoethanolamine <=> 1-Alkenyl-2-acylglycerol. O-1-Alk-1-enyl-2-acyl-sn-glycero-3-phosphoethanolamine + H2O <=> 1-Alkenyl-2-acylglycerol + Ethanolamine phosphate (R07381, EC 3.1.4.3). Catalysed by phospholipase C: PA1R_gp1156, PA1R_gp4366.
- 5-Hydroxyindoleacetaldehyde <=> 5-Hydroxyindoleacetate. 5-Hydroxyindoleacetaldehyde + NAD+ + H2O <=> 5-Hydroxyindoleacetate + H+ + NADH (R04903, EC 1.2.1.3). Catalysed by aldehyde dehydrogenase (NAD+): PA1R_gp2821.
- Se-Methyl-L-selenocysteine <=> Methaneselenol. Se-Methyl-L-selenocysteine + H2O <=> Pyruvate + Ammonia + Methaneselenol (R09366, EC 4.4.1.1). Catalysed by cystathionine gamma-lyase: PA1R_gp3911.
- Selenohomocysteine <=> L-Selenomethionine. Selenohomocysteine + 5-Methyltetrahydropteroyltri-L-glutamate <=> L-Selenomethionine + Tetrahydropteroyltri-L-glutamate (R09365, EC 2.1.1.13, 2.1.1.14). Catalysed by 5-methyltetrahydrofolate--homocysteine methyltransferase: PA1R_gp5469; 5-methyltetrahydropteroyltriglutamate--homocysteine methyltransferase: PA1R_gp5557.
- L-Selenomethionine <=> Methaneselenol. L-Selenomethionine + H2O <=> Methaneselenol + Ammonia + 2-Oxobutanoate (R04770, EC 4.4.1.1). Catalysed by cystathionine gamma-lyase: PA1R_gp3911.
- L-Selenomethionine <=> Selenomethionyl-tRNA(Met). ATP + L-Selenomethionine + tRNA(Met) <=> AMP + Diphosphate + Selenomethionyl-tRNA(Met) (R04773, EC 6.1.1.10). Catalysed by methionyl-tRNA synthetase: PA1R_gp1323.
- Guanosine 3'-phosphate <=> Guanosine. Guanosine 3'-phosphate + H2O <=> Guanosine + Orthophosphate (R02148, EC 3.1.3.6). Catalysed by 5'/3'-nucleotidase: PA1R_gp1443.
- trans-3-Chloroacrylic acid <=> trans-3-Chloroallyl aldehyde. trans-3-Chloroallyl aldehyde + H2O <=> trans-3-Chloroacrylic acid + 2 H+ (R05237, EC 1.2.1.3). Catalysed by aldehyde dehydrogenase (NAD+): PA1R_gp2821.
- trans-3-Chloroallyl aldehyde <=> trans-3-Chloro-2-propene-1-ol. trans-3-Chloro-2-propene-1-ol + NAD+ <=> trans-3-Chloroallyl aldehyde + NADH + H+ (R05233, EC 1.1.1.1). Catalysed by S-(hydroxymethyl)glutathione dehydrogenase / alcohol dehydrogenase: PA1R_gp1447; alcohol dehydrogenase, propanol-preferring: PA1R_gp3361.
- cis-3-Chloroacrylic acid <=> cis-3-Chloroallyl aldehyde. cis-3-Chloroallyl aldehyde + H2O <=> cis-3-Chloroacrylic acid + 2 H+ (R05238, EC 1.2.1.3). Catalysed by aldehyde dehydrogenase (NAD+): PA1R_gp2821.
- cis-3-Chloroallyl aldehyde <=> cis-3-Chloro-2-propene-1-ol. cis-3-Chloro-2-propene-1-ol + NAD+ <=> cis-3-Chloroallyl aldehyde + NADH + H+ (R05234, EC 1.1.1.1). Catalysed by S-(hydroxymethyl)glutathione dehydrogenase / alcohol dehydrogenase: PA1R_gp1447; alcohol dehydrogenase, propanol-preferring: PA1R_gp3361.
- Chloroacetic acid <=> Chloroacetaldehyde. Chloroacetaldehyde + NAD+ + H2O <=> Chloroacetic acid + NADH + H+ (R05286, EC 1.2.1.3). Catalysed by aldehyde dehydrogenase (NAD+): PA1R_gp2821.
- Chloroacetic acid <=> Glycolate. Chloroacetic acid + H2O <=> Glycolate + Hydrochloric acid (R05287, EC 3.8.1.2). Catalysed by 2-haloacid dehalogenase: PA1R_gp4304.
- Adipyl-CoA <=> 5-Carboxy-2-pentenoyl-CoA. Adipyl-CoA + FAD <=> 5-Carboxy-2-pentenoyl-CoA + FADH2 (R06943, EC 1.3.99.-). Catalysed by acyl-CoA dehydrogenase: PA1R_gp5212.
- Cobalt-precorrin 3 <=> Cobalt-precorrin 4. Cobalt-precorrin 3 + S-Adenosyl-L-methionine <=> Cobalt-precorrin 4 + S-Adenosyl-L-homocysteine (R05809, EC 2.1.1.131). Catalysed by cobalt-precorrin 5A hydrolase / cobalt-factor III methyltransferase / precorrin-3B C17-methyltransferase: PA1R_gp0735.
- L-Allothreonine <=> Glycine. L-Allothreonine <=> Glycine + Acetaldehyde (R06171, EC 4.1.2.48). Catalysed by threonine aldolase: PA1R_gp3345, PA1R_gp4425.
- 15(S)-HPETE <=> Arachidonate. Arachidonate + Oxygen <=> 15(S)-HPETE (R01593, EC 1.13.11.33). Catalysed by arachidonate 15-lipoxygenase: PA1R_gp4780.
- 2-Fluorobenzoate <=> 2-Fluorocyclohexadiene-cis,cis-1,2-diol-1-carboxylate. 2-Fluorobenzoate + NADH + H+ + Oxygen <=> 2-Fluorocyclohexadiene-cis,cis-1,2-diol-1-carboxylate + NAD+ (R08100, EC 1.14.12.10). Catalysed by benzoate/toluate 1,2-dioxygenase subunit alpha: PA1R_gp0312; benzoate/toluate 1,2-dioxygenase subunit beta: PA1R_gp0311; benzoate/toluate 1,2-dioxygenase reductase component: PA1R_gp0310.
- 3-Fluorobenzoate <=> 5-Fluorocyclohexadiene-cis,cis-1,2-diol-1-carboxylate. 3-Fluorobenzoate + NADH + H+ + Oxygen <=> 5-Fluorocyclohexadiene-cis,cis-1,2-diol-1-carboxylate + NAD+ (R08109, EC 1.14.12.10). Catalysed by benzoate/toluate 1,2-dioxygenase subunit alpha: PA1R_gp0312; benzoate/toluate 1,2-dioxygenase subunit beta: PA1R_gp0311; benzoate/toluate 1,2-dioxygenase reductase component: PA1R_gp0310.
- 5-Fluorocyclohexadiene-cis,cis-1,2-diol-1-carboxylate <=> 4-Fluorocatechol. 5-Fluorocyclohexadiene-cis,cis-1,2-diol-1-carboxylate + NAD+ <=> 4-Fluorocatechol + NADH + CO2 + H+ (R08112, EC 1.3.1.25). Catalysed by dihydroxycyclohexadiene carboxylate dehydrogenase: PA1R_gp0309.
- 4-Fluorocatechol <=> 3-Fluoro-cis,cis-muconate. 4-Fluorocatechol + Oxygen <=> 3-Fluoro-cis,cis-muconate (R08115, EC 1.13.11.1). Catalysed by catechol 1,2-dioxygenase: PA1R_gp0300.
- 3-Fluoro-cis,cis-muconate <=> 4-Fluoromuconolactone (R08116, EC 5.5.1.1). Catalysed by muconate cycloisomerase: PA1R_gp0302.
- 4-Fluorobenzoate <=> 4-Fluorocyclohexadiene-cis,cis-1,2-diol-1-carboxylate. 4-Fluorobenzoate + NADH + H+ + Oxygen <=> 4-Fluorocyclohexadiene-cis,cis-1,2-diol-1-carboxylate + NAD+ (R08110, EC 1.14.12.10). Catalysed by benzoate/toluate 1,2-dioxygenase subunit alpha: PA1R_gp0312; benzoate/toluate 1,2-dioxygenase subunit beta: PA1R_gp0311; benzoate/toluate 1,2-dioxygenase reductase component: PA1R_gp0310.
- 4-Fluorocyclohexadiene-cis,cis-1,2-diol-1-carboxylate <=> 4-Fluorocatechol. 4-Fluorocyclohexadiene-cis,cis-1,2-diol-1-carboxylate + NAD+ <=> 4-Fluorocatechol + NADH + CO2 + H+ (R08113, EC 1.3.1.25). Catalysed by dihydroxycyclohexadiene carboxylate dehydrogenase: PA1R_gp0309.
- Ethanol <=> Acetaldehyde. Ethanol + Ubiquinone <=> Acetaldehyde + Ubiquinol (R09479, EC 1.1.5.5). Catalysed by alcohol dehydrogenase (quinone), cytochrome c subunit: PA1R_gp0067.
- FADH2 <=> FAD. FADH2 + NAD+ <=> FAD + NADH + H+ (R09748, EC 1.5.1.36). Catalysed by flavin reductase (NADH): PA1R_gp1981.
- Reduced riboflavin <=> Riboflavin. Reduced riboflavin + NAD+ <=> Riboflavin + NADH + H+ (R09750, EC 1.5.1.36). Catalysed by flavin reductase (NADH): PA1R_gp1981.
- Linamarin <=> Acetone cyanohydrin. Linamarin + H2O <=> Acetone cyanohydrin + beta-D-Glucose (R10040, EC 3.2.1.21). Catalysed by beta-glucosidase: PA1R_gp5304.
- (S)-2-Aminobutanoate <=> 2-Oxobutanoate. (S)-2-Aminobutanoate + 2-Oxoglutarate <=> 2-Oxobutanoate + L-Glutamate (R10991, EC 2.6.1.42). Catalysed by branched-chain amino acid aminotransferase: PA1R_gp2938.
- (S)-2-Aminobutanoate <=> gamma-L-Glutamyl-L-2-aminobutyrate. ATP + L-Glutamate + (S)-2-Aminobutanoate <=> ADP + Orthophosphate + gamma-L-Glutamyl-L-2-aminobutyrate (R10993, EC 6.3.2.2). Catalysed by glutamate---cysteine ligase: PA1R_gp3136.
- gamma-L-Glutamyl-L-2-aminobutyrate <=> Ophthalmate. ATP + gamma-L-Glutamyl-L-2-aminobutyrate + Glycine <=> ADP + Orthophosphate + Ophthalmate (R10994, EC 6.3.2.3). Catalysed by glutathione synthase: PA1R_gp3918.
- Acyl-[acyl-carrier protein] <=> Acyl phosphate. Acyl-[acyl-carrier protein] + Orthophosphate <=> Acyl phosphate + Acyl-carrier protein (R12240, EC 2.3.1.274). Catalysed by phosphate acyltransferase: PA1R_gp0802.
- Daidzin <=> Daidzein. Daidzin + H2O <=> Daidzein + beta-D-Glucose (R13051, EC 3.2.1.21). Catalysed by beta-glucosidase: PA1R_gp5304.
- Acyl-[acyl-carrier protein] + Malonyl-[acyl-carrier protein] <=> 3-Oxoacyl-[acyl-carrier protein] + CO2 + Acyl-carrier protein (R02768, EC 2.3.1.179, 2.3.1.41). Catalysed by 3-oxoacyl-[acyl-carrier-protein] synthase I: PA1R_gp3612, PA1R_gp5190; 3-oxoacyl-[acyl-carrier-protein] synthase II: PA1R_gp0798, PA1R_gp4975.

Other genes on the map
- PA1R_gp2024: Cytochrome c oxidase subunit CcoN [K00404; EC 7.1.1.9]
- PA1R_gp5135: Cytochrome c oxidase subunit CcoN [K00404; EC 7.1.1.9]
- PA1R_gp5138: Cytochrome c oxidase subunit CcoN [K00404; EC 7.1.1.9]
- PA1R_gp5482: Cytochrome c oxidase subunit CcoN [K00404; EC 7.1.1.9]
- PA1R_gp5134: Cytochrome c oxidase subunit CcoO [K00405]
- PA1R_gp5137: Cytochrome c oxidase subunit CcoO [K00405]
- PA1R_gp5133: Cytochrome c oxidase subunit CcoP [K00406]
- PA1R_gp5136: Cytochrome c oxidase subunit CcoP [K00406]
- PA1R_gp2331: Ubiquinol-cytochrome [K00411; EC 7.1.1.8]
- PA1R_gp2330: Ubiquinol--cytochrome c reductase, cytochrome [K00412]
- PA1R_gp2329: ubiquinol cytochrome [K00413]
- PA1R_gp3794: Fatty acid desaturase [K00507; EC 1.14.19.1]
- PA1R_gp3497: ATP synthase alpha chain [K02111; EC 7.1.2.2, 7.2.2.1]
- PA1R_gp3495: ATP synthase beta chain [K02112; EC 7.1.2.2, 7.2.2.1]
- PA1R_gp3498: ATP synthase delta chain [K02113]
- PA1R_gp3494: ATP synthase epsilon chain [K02114]
- PA1R_gp3496: ATP synthase gamma chain [K02115]
- PA1R_gp3621: Cytochrome oxidase biogenesis protein Cox11-CtaG, copper delivery to Cox1 [K02258]
- PA1R_gp3620: Cytochrome c oxidase polypeptide I [K02274; EC 7.1.1.9]
- PA1R_gp3619: Cytochrome c oxidase polypeptide II [K02275; EC 7.1.1.9]
- PA1R_gp3622: Cytochrome c oxidase polypeptide III [K02276; EC 7.1.1.9]
- PA1R_gp4927: Cytochrome O ubiquinol oxidase subunit III [K02299]
- PA1R_gp4928: Cytochrome O ubiquinol oxidase subunit IV [K02300]
- PA1R_gp2936: Lipopolysaccharide heptosyltransferase I [K02841; EC 2.4.99.23]
- PA1R_gp2937: ADP-heptose--lipooligosaccharide heptosyltransferase II [K02843; EC 2.4.99.24]
- PA1R_gp2935: UDP-glucose:(heptosyl) LPS alpha 1,3-glucosyltransferase WaaG [K02844; EC 2.4.1.-]
- PA1R_gp2924: Oligosaccharide repeat unit polymerase Wzy; O-antigen ligase [K02847; EC 2.4.99.26]
- PA1R_gp2934: Lipopolysaccharide core biosynthesis protein WaaP [K02848; EC 2.7.1.235]
- PA1R_gp0073: Cell division protein FtsI [Peptidoglycan synthetase] [K03587; EC 3.4.16.4]
- PA1R_gp2318: Cell division protein FtsI [Peptidoglycan synthetase] [K03587; EC 3.4.16.4]
- PA1R_gp3890: Monofunctional biosynthetic peptidoglycan transglycosylase [K03814; EC 2.4.99.28]
- PA1R_gp2826: putative vanillate O-demethylase oxygenase subunit oxidoreductase protein [K03862; EC 1.14.13.82]
- PA1R_gp2827: Flavodoxin reductases (ferredoxin-NADPH reductases) family 1; Vanillate O-demethylase oxidoreductase [K03863]
- PA1R_gp0499: NADH dehydrogenase [K03885; EC 1.6.5.9]
- PA1R_gp2438: NADH dehydrogenase [K03885; EC 1.6.5.9]
- PA1R_gp2616: Multimodular transpeptidase-transglycosylase [K05365; EC 2.4.99.28, 3.4.16.4]
- PA1R_gp2971: Multimodular transpeptidase-transglycosylase [K05366; EC 2.4.99.28, 3.4.16.4]
- PA1R_gp1892: Penicillin-binding protein 2 (PBP-2) [K05515; EC 3.4.16.4]
- PA1R_gp1888: D-alanyl-D-alanine carboxypeptidase [K07258; EC 3.4.16.4]
- PA1R_gp0882: D-alanyl-D-alanine carboxypeptidase [K07259; EC 3.4.16.4, 3.4.21.-]
- PA1R_gp4028: Cytochrome c551 NirM [K08738]
- PA1R_gp0187: L-ornithine 5-monooxygenase [K10531; EC 1.14.13.195, 1.14.13.196]
- PA1R_gp0387: PQS biosynthesis protein PqsH, FAD-dependent monooxygenases-like protein [K17940; EC 1.14.13.182]
- PA1R_gp4594: PQS biosynthesis protein PqsB, 3-oxoacyl-[acyl-carrier-protein] synthase III [K18001; EC 2.3.1.230]
- PA1R_gp4595: PQS biosynthesis protein PqsC, 3-oxoacyl-[acyl-carrier-protein] synthase III [K18002; EC 2.3.1.230]
- PA1R_gp4596: PQS biosynthesis protein PqsD, 3-oxoacyl-[acyl-carrier-protein] synthase III [K18003; EC 2.3.1.262]
- PA1R_gp4597: PqsE, quinolone signal response protein [K20257; EC 3.1.2.32]
- PA1R_gp3226: Phosphoserine phosphatase [K21830; EC 3.1.3.75]
- PA1R_gp2810: putative linoleoyl-CoA desaturase (delta(6)-desaturase) [K22769; EC 1.14.19.-]
- PA1R_gp2811: Flavodoxin reductases (ferredoxin-NADPH reductases) family 1 [K22770]
- PA1R_gp1802: Putative lipid carrier protein [K24843]
- PA1R_gp3827: Fumarylacetoacetate hydrolase family protein [K29029; EC 5.3.2.2]
- PA1R_gp0183: L-lactate dehydrogenase [K29125; EC 1.1.5.15]
- PA1R_gp2687: L-lactate dehydrogenase [K29125; EC 1.1.5.15]

Modules complete in this genome
- Valine/isoleucine biosynthesis, pyruvate => valine / 2-oxobutanoate => isoleucine (M00019)
- Serine biosynthesis, glycerate-3P => serine (M00020)
- Cysteine biosynthesis, serine => cysteine (M00021)
- Shikimate pathway, phosphoenolpyruvate + erythrose-4P => chorismate (M00022)
- Tryptophan biosynthesis, chorismate => tryptophan (M00023)
- Phenylalanine biosynthesis, chorismate => phenylpyruvate => phenylalanine (M00024)
- Riboflavin biosynthesis, plants and bacteria, GTP => riboflavin/FMN/FAD (M00125)
- Tetrahydrofolate biosynthesis, GTP => THF (M00126)
- Histidine biosynthesis, PRPP => histidine (M00026)
- Ornithine biosynthesis, glutamate => ornithine (M00028)
- Methionine degradation (M00035)
- Pyrimidine degradation, uracil => beta-alanine, thymine => 3-aminoisobutanoate (M00046)
- De novo purine biosynthesis, PRPP + glutamine => IMP (M00048)
- Adenine ribonucleotide biosynthesis, IMP => ADP,ATP (M00049)
- Guanine ribonucleotide biosynthesis, IMP => GDP,GTP (M00050)
- Pyrimidine ribonucleotide biosynthesis, UMP => UDP/UTP,CDP/CTP (M00052)
- Deoxyribonucleotide biosynthesis, ADP/GDP/CDP/UDP => dATP/dGTP/dCTP/dUTP (M00053)
- Methionine salvage pathway (M00034)
- Tyrosine biosynthesis, chorismate => arogenate => tyrosine (M00040)
- beta-Oxidation, acyl-CoA synthesis (M00086)
- CMP-KDO biosynthesis, ribulose-5P => CMP-KDO (M00063)
- ADP-LDmanHep biosynthesis, sedoheptulose-7P => ADP-LDmanHep (M00064)
- Cysteine biosynthesis, homocysteine + serine => cysteine (M00338)
- Histidine degradation, histidine => N-formiminoglutamate => glutamate (M00045)
- NADH:quinone oxidoreductase, prokaryotes (M00144)
- Succinate dehydrogenase, prokaryotes (M00149)
- Citrate cycle, first carbon oxidation, oxaloacetate => 2-oxoglutarate (M00010)
- Citrate cycle, second carbon oxidation, 2-oxoglutarate => oxaloacetate (M00011)
- Glycolysis, core module involving three-carbon compounds (M00002)
- Gluconeogenesis, oxaloacetate => fructose-6P (M00003)
- PRPP biosynthesis, ribose-5P => PRPP (M00005)
- NAD biosynthesis, aspartate => quinolinate => NAD (M00115)
- Ubiquinone biosynthesis, prokaryotes, chorismate (+ polyprenyl-PP) => ubiquinol (M00117)
- Glutathione biosynthesis, glutamate => glutathione (M00118)
- Pantothenate biosynthesis, valine/L-aspartate => pantothenate (M00119)
- Pentose phosphate pathway, non-oxidative phase, fructose-6P => ribose-5P (M00007)
- Entner-Doudoroff pathway, glucose-6P => glyceraldehyde-3P + pyruvate (M00008)
- Citrate cycle (TCA cycle, Krebs cycle) (M00009)
- Proline biosynthesis, glutamate => proline (M00015)
- Lysine biosynthesis, succinyl-DAP pathway, aspartate => lysine (M00016)
- Threonine biosynthesis, aspartate => homoserine => threonine (M00018)
- Coenzyme A biosynthesis, pantothenate => CoA (M00120)
- Heme biosynthesis, plants and bacteria, glutamate => heme (M00121)
- Cobalamin biosynthesis, cobyrinate a,c-diamide => cobalamin (M00122)
- Biotin biosynthesis, pimeloyl-ACP/CoA => biotin (M00123)
- Pyridoxal phosphate biosynthesis, erythrose-4P => pyridoxal-P (M00124)
- Assimilatory sulfate reduction, sulfate => H2S (M00176)
- Denitrification, nitrate => nitrogen (M00529)
- Homoprotocatechuate degradation, homoprotocatechuate => 2-oxohept-3-enedioate (M00533)
- Cytochrome bc1 complex respiratory unit (M00151)
- Cytochrome c oxidase, prokaryotes (M00155)
- Betaine biosynthesis, choline => betaine (M00555)
- Glycine cleavage system (M00621)
- Und-P-alpha-L-Ara4N biosynthesis, UDP-Glc => UDP-L-Ara4FN => Und-P-alpha-L-Ara4N (M00761)
- Cytochrome o ubiquinol oxidase (M00417)
- Assimilatory nitrate reduction, nitrate => ammonia (M00531)
- Benzoate degradation, benzoate => catechol / methylbenzoate => methylcatechol (M00551)
- Anthranilate degradation, anthranilate => catechol (M00637)
- Catechol ortho-cleavage, catechol => 3-oxoadipate (M00568)
- Isoleucine biosynthesis, threonine => 2-oxobutanoate => isoleucine (M00570)
- Pimeloyl-ACP biosynthesis, BioC-BioH pathway, malonyl-ACP => pimeloyl-ACP (M00572)
- F-type ATPase, prokaryotes and chloroplasts (M00157)
- Phosphate acetyltransferase-acetate kinase pathway, acetyl-CoA => acetate (M00579)
- Leucine biosynthesis, 2-oxoisovalerate => 2-oxoisocaproate (M00432)
- Fatty acid biosynthesis, initiation (M00082)
- Fatty acid biosynthesis, elongation (M00083)
- Pyruvate oxidation, pyruvate => acetyl-CoA (M00307)
- beta-Oxidation (M00087)
- Phosphatidylethanolamine (PE) biosynthesis, PA => PS => PE (M00093)
- Arginine biosynthesis, ornithine => arginine (M00844)
- Siroheme biosynthesis, glutamyl-tRNA => siroheme (M00846)
- dTDP-L-Rha biosynthesis, Glc-1P => dTDP-L-Rha (M00793)
- Pyocyanine biosynthesis, chorismate => pyocyanine (M00835)
- Arginine succinyltransferase pathway, arginine => glutamate (M00879)
- Lipoic acid biosynthesis, plants and bacteria, octanoyl-ACP => dihydrolipoyl-E2/H (M00881)
- Molybdenum cofactor biosynthesis, GTP => molybdenum cofactor (M00880)
- Pyrimidine deoxyribonucleotide biosynthesis, UDP => dTTP (M00938)
- Betaine degradation, bacteria, betaine => pyruvate (M00975)
- D-Arginine racemization, D-arginine => L-arginine (M00947)
- Hydroxyproline degradation, trans-4-hydroxy-L-proline => 2-oxoglutarate (M00948)
- Proline degradation, proline => glutamate (M00970)
- Guanine ribonucleotide degradation, GMP => Urate (M00959)
- UDP-GlcNAc biosynthesis, prokaryotes, Fru-6P => UDP-GlcNAc (M00909)
- Adenine ribonucleotide degradation, AMP => Urate (M00958)
- Ubiquinone biosynthesis, O2-independent, prokaryotes, chorismate (+ polyprenyl-PP) => ubiquinol (M00989)
- UDP-MurNAc biosynthesis, Fru-6P => UDP-MurNAc (M00995)
- PQS (Pseudomonas quinolone signal) biosynthesis, anthranilate (+ octanoyl-CoA) => HHQ => PQS (M01065)
- UDP-GalNAcA biosynthesis, UDP-GlcNAc => UDP-GalNAcA (M01036)
- PreQ1 biosynthesis, GTP => 7-Aminomethyl-7-deazaguanine (M00988)
- UDP-MurNAc biosynthesis, anhMurNAc => UDP-MurNAc (M00996)
- Methylcitrate cycle (M00982)
- GDP-Man biosynthesis, Fru-6P => GDP-Man (M01000)
- GDP-D-Rha biosynthesis, GDP-Man => GDP-D-Rha (M01018)

Related pathways
- Glycolysis / Gluconeogenesis; Citrate cycle (TCA cycle); Pentose phosphate pathway; Pentose and glucuronate interconversions; Fructose and mannose metabolism; Galactose metabolism; Ascorbate and aldarate metabolism; Fatty acid biosynthesis; Fatty acid degradation; Ubiquinone and other terpenoid-quinone biosynthesis; Oxidative phosphorylation; Arginine biosynthesis; Purine metabolism; Pyrimidine metabolism; Alanine, aspartate and glutamate metabolism; Glycine, serine and threonine metabolism; Monobactam biosynthesis; Cysteine and methionine metabolism; Valine, leucine and isoleucine degradation; Valine, leucine and isoleucine biosynthesis; Lysine biosynthesis; Lysine degradation; Arginine and proline metabolism; Carbapenem biosynthesis; Histidine metabolism; Tyrosine metabolism; Phenylalanine metabolism; Chlorocyclohexane and chlorobenzene degradation; Benzoate degradation; Fluorobenzoate degradation; Tryptophan metabolism; Phenylalanine, tyrosine and tryptophan biosynthesis; Novobiocin biosynthesis; Phenazine biosynthesis; beta-Alanine metabolism; Taurine and hypotaurine metabolism; Phosphonate and phosphinate metabolism; Selenocompound metabolism; Cyanoamino acid metabolism; D-Amino acid metabolism; Glutathione metabolism; Starch and sucrose metabolism; Amino sugar and nucleotide sugar metabolism; Streptomycin biosynthesis; Polyketide sugar unit biosynthesis; Acarbose and validamycin biosynthesis; Lipopolysaccharide biosynthesis; O-Antigen nucleotide sugar biosynthesis; Exopolysaccharide biosynthesis; Peptidoglycan biosynthesis; Glycerolipid metabolism; Inositol phosphate metabolism; Glycerophospholipid metabolism; Ether lipid metabolism; alpha-Linolenic acid metabolism; Sphingolipid metabolism; Pyruvate metabolism; Xylene degradation; Toluene degradation; Chloroalkane and chloroalkene degradation; Naphthalene degradation; Aminobenzoate degradation; Glyoxylate and dicarboxylate metabolism; Nitrotoluene degradation; Propanoate metabolism; Styrene degradation; Butanoate metabolism; C5-Branched dibasic acid metabolism; One carbon pool by folate; Methane metabolism; Carbon fixation by Calvin cycle; Other carbon fixation pathways; Thiamine metabolism; Riboflavin metabolism; Vitamin B6 metabolism; Nicotinate and nicotinamide metabolism; Pantothenate and CoA biosynthesis; Biotin metabolism; Lipoic acid metabolism; Folate biosynthesis; Atrazine degradation; Porphyrin metabolism; Terpenoid backbone biosynthesis; Pinene, camphor and geraniol degradation; Nitrogen metabolism; Sulfur metabolism; Caprolactam degradation; Degradation of flavonoids; Biosynthesis of various other secondary metabolites; Biosynthesis of various plant secondary metabolites; Biosynthesis of unsaturated fatty acids; Biosynthesis of siderophore group nonribosomal peptides
